Transport, Mitochondrial in an organism or community that the file does not name (part 1 of 3)
Subsystem of H_sapiens_RECON1 (ankueken/SCC), a genome-scale metabolic model of an organism or community that the file does not name. It holds 556 reactions and 97 genes.

- 10fthf5glu c [mitochondrion] + Enzyme_GPR_922 => Enzyme_GPR_922_complex. 5-glutamyl-10FTHF transport, mitochondrial, encoded by Empty_grRule_2.
- Enzyme_GPR_922_complex => 10fthf5glu c [mitochondrion] + Enzyme_GPR_922. 10FTHF5GLUtm_k1, encoded by Empty_grRule_2.
- Enzyme_GPR_922_complex => 10fthf5glu c [cytosol] + Enzyme_GPR_922. 5-glutamyl-10FTHF transport, mitochondrial, encoded by Empty_grRule_2.
- 10fthf6glu c [mitochondrion] + Enzyme_GPR_1144 => Enzyme_GPR_1144_complex. 6-glutamyl-10FTHF transport, mitochondrial, encoded by Empty_grRule_4.
- Enzyme_GPR_1144_complex => 10fthf6glu c [mitochondrion] + Enzyme_GPR_1144. 10FTHF6GLUtm_k1, encoded by Empty_grRule_4.
- Enzyme_GPR_1144_complex => 10fthf6glu c [cytosol] + Enzyme_GPR_1144. 6-glutamyl-10FTHF transport, mitochondrial, encoded by Empty_grRule_4.
- 10fthf7glu c [mitochondrion] + Enzyme_GPR_1366 => Enzyme_GPR_1366_complex. 7-glutamyl-10FTHF transport, mitochondrial, encoded by Empty_grRule_6.
- Enzyme_GPR_1366_complex => 10fthf7glu c [mitochondrion] + Enzyme_GPR_1366. 10FTHF7GLUtm_k1, encoded by Empty_grRule_6.
- Enzyme_GPR_1366_complex => 10fthf7glu c [cytosol] + Enzyme_GPR_1366. 7-glutamyl-10FTHF transport, mitochondrial, encoded by Empty_grRule_6.
- 10-Formyltetrahydrofolate [cytosol] + Enzyme_GPR_1588 => Enzyme_GPR_1588_complex. 10-Formyltetrahydrofolate mitochondrial transport via diffusion, encoded by Empty_grRule_8.
- Enzyme_GPR_1588_complex => 10-Formyltetrahydrofolate [cytosol] + Enzyme_GPR_1588. 10FTHFtm_k1, encoded by Empty_grRule_8.
- 10-Formyltetrahydrofolate [mitochondrion] + Enzyme_GPR_1588 => Enzyme_GPR_1588_complex. 10FTHFtm_k2, encoded by Empty_grRule_8.
- Enzyme_GPR_1588_complex => 10-Formyltetrahydrofolate [mitochondrion] + Enzyme_GPR_1588. 10-Formyltetrahydrofolate mitochondrial transport via diffusion, encoded by Empty_grRule_8.
- 2425dhvitd2 c [mitochondrion] + Enzyme_GPR_845 => Enzyme_GPR_845_complex. 24,25DHVITD2tm_k1, encoded by Empty_grRule_13.
- Enzyme_GPR_845_complex => 2425dhvitd2 c [mitochondrion] + Enzyme_GPR_845. 24,25DHVITD2tm_k1, encoded by Empty_grRule_13.
- Enzyme_GPR_845_complex => 2425dhvitd2 c [cytosol] + Enzyme_GPR_845. 24,25DHVITD2tm_k2, encoded by Empty_grRule_13.
- 2425dhvitd3 c [mitochondrion] + Enzyme_GPR_867 => Enzyme_GPR_867_complex. 24,25DHVITD3tm_k1, encoded by Empty_grRule_15.
- Enzyme_GPR_867_complex => 2425dhvitd3 c [mitochondrion] + Enzyme_GPR_867. 24,25DHVITD3tm_k1, encoded by Empty_grRule_15.
- Enzyme_GPR_867_complex => 2425dhvitd3 c [cytosol] + Enzyme_GPR_867. 24,25DHVITD3tm_k2, encoded by Empty_grRule_15.
- 25hvitd2 c [cytosol] + Enzyme_GPR_900 => Enzyme_GPR_900_complex. 25HVITD2tin  m_k1, encoded by Empty_grRule_18.
- Enzyme_GPR_900_complex => 25hvitd2 c [cytosol] + Enzyme_GPR_900. 25HVITD2tin  m_k1, encoded by Empty_grRule_18.
- Enzyme_GPR_900_complex => 25hvitd2 c [mitochondrion] + Enzyme_GPR_900. 25HVITD2tin  m_k2, encoded by Empty_grRule_18.
- 25hvitd2 c [mitochondrion] + Enzyme_GPR_911 => Enzyme_GPR_911_complex. 25-hydroxyvitamin D2 transport from mitochondria, encoded by Empty_grRule_19.
- Enzyme_GPR_911_complex => 25hvitd2 c [mitochondrion] + Enzyme_GPR_911. 25HVITD2tm_k1, encoded by Empty_grRule_19.
- Enzyme_GPR_911_complex => 25hvitd2 c [cytosol] + Enzyme_GPR_911. 25-hydroxyvitamin D2 transport from mitochondria, encoded by Empty_grRule_19.
- 25hvitd3 c [cytosol] + Enzyme_GPR_945 => Enzyme_GPR_945_complex. 25HVITD3tin  m_k1, encoded by Empty_grRule_22.
- Enzyme_GPR_945_complex => 25hvitd3 c [cytosol] + Enzyme_GPR_945. 25HVITD3tin  m_k1, encoded by Empty_grRule_22.
- Enzyme_GPR_945_complex => 25hvitd3 c [mitochondrion] + Enzyme_GPR_945. 25HVITD3tin  m_k2, encoded by Empty_grRule_22.
- 25hvitd3 c [mitochondrion] + Enzyme_GPR_956 => Enzyme_GPR_956_complex. 25-hydroxyvitamin D3 transport from mitochondria, encoded by Empty_grRule_23.
- Enzyme_GPR_956_complex => 25hvitd3 c [mitochondrion] + Enzyme_GPR_956. 25HVITD3tm_k1, encoded by Empty_grRule_23.
- Enzyme_GPR_956_complex => 25hvitd3 c [cytosol] + Enzyme_GPR_956. 25-hydroxyvitamin D3 transport from mitochondria, encoded by Empty_grRule_23.
- 3aib c [mitochondrion] + Enzyme_GPR_1045 => Enzyme_GPR_1045_complex. 3-amino-isobutyrate transport, mitochondrial, encoded by Empty_grRule_31.
- Enzyme_GPR_1045_complex => 3aib c [mitochondrion] + Enzyme_GPR_1045. 3AIBtm_k1, encoded by Empty_grRule_31.
- Enzyme_GPR_1045_complex => 3aib c [cytosol] + Enzyme_GPR_1045. 3-amino-isobutyrate transport, mitochondrial, encoded by Empty_grRule_31.
- H+ [cytosol] + 3-Methyl-2-oxobutanoate [cytosol] + Enzyme_GPR_1078 => Enzyme_GPR_1078_complex. 3-methyl-2-oxobutanoate mitochondrial transport via proton symport, encoded by Empty_grRule_34.
- Enzyme_GPR_1078_complex => H+ [cytosol] + 3-Methyl-2-oxobutanoate [cytosol] + Enzyme_GPR_1078. 3MOBt2im_k1, encoded by Empty_grRule_34.
- Enzyme_GPR_1078_complex => H+ [mitochondrion] + 3-Methyl-2-oxobutanoate [mitochondrion] + Enzyme_GPR_1078. 3-methyl-2-oxobutanoate mitochondrial transport via proton symport, encoded by Empty_grRule_34.
- H+ [cytosol] + (S)-3-Methyl-2-oxopentanoate [cytosol] + Enzyme_GPR_1089 => Enzyme_GPR_1089_complex. 3-Methyl-2-oxopentanoate mitochondrial transport via proton symport, encoded by Empty_grRule_35.
- Enzyme_GPR_1089_complex => H+ [cytosol] + (S)-3-Methyl-2-oxopentanoate [cytosol] + Enzyme_GPR_1089. 3MOPt2im_k1, encoded by Empty_grRule_35.
- Enzyme_GPR_1089_complex => H+ [mitochondrion] + (S)-3-Methyl-2-oxopentanoate [mitochondrion] + Enzyme_GPR_1089. 3-Methyl-2-oxopentanoate mitochondrial transport via proton symport, encoded by Empty_grRule_35.
- 3-Sulfino-L-alanine [mitochondrion] + L-Aspartate [cytosol] + Enzyme_GPR_44 => Enzyme_GPR_44_complex. Cysteinesulfinate-aspartate mitochondrial shuttle, encoded by 10165_AT1 or 8604_AT1.
- Enzyme_GPR_44_complex => 3-Sulfino-L-alanine [mitochondrion] + L-Aspartate [cytosol] + Enzyme_GPR_44. 3SALAASPm_k1, encoded by 10165_AT1 or 8604_AT1.
- L-Aspartate [mitochondrion] + 3-Sulfino-L-alanine [cytosol] + Enzyme_GPR_44 => Enzyme_GPR_44_complex. 3SALAASPm_k2, encoded by 10165_AT1 or 8604_AT1.
- Enzyme_GPR_44_complex => L-Aspartate [mitochondrion] + 3-Sulfino-L-alanine [cytosol] + Enzyme_GPR_44. Cysteinesulfinate-aspartate mitochondrial shuttle, encoded by 10165_AT1 or 8604_AT1.
- H+ [cytosol] + L-Glutamate [cytosol] + L-Aspartate [mitochondrion] + Enzyme_GPR_757 => Enzyme_GPR_757_complex. Aspartate-glutamate mitochondrial shuttle, encoded by 8604_AT1 or 10165_AT1.
- Enzyme_GPR_757_complex => H+ [cytosol] + L-Glutamate [cytosol] + L-Aspartate [mitochondrion] + Enzyme_GPR_757. ASPGLUm_k1, encoded by 8604_AT1 or 10165_AT1.
- H+ [mitochondrion] + L-Glutamate [mitochondrion] + L-Aspartate [cytosol] + Enzyme_GPR_757 => Enzyme_GPR_757_complex. ASPGLUm_k2, encoded by 8604_AT1 or 10165_AT1.
- Enzyme_GPR_757_complex => H+ [mitochondrion] + L-Glutamate [mitochondrion] + L-Aspartate [cytosol] + Enzyme_GPR_757. Aspartate-glutamate mitochondrial shuttle, encoded by 8604_AT1 or 10165_AT1.
- H+ [mitochondrion] + L-Glutamate [mitochondrion] + Enzyme_GPR_739 => Enzyme_GPR_739_complex. GLUt2m_k2, encoded by 83733_AT1 or 8604_AT1 or 79751_AT1 or 10165_AT1.
- Enzyme_GPR_739_complex => H+ [cytosol] + L-Glutamate [cytosol] + Enzyme_GPR_739. GLUt2m_k1, encoded by 83733_AT1 or 8604_AT1 or 79751_AT1 or 10165_AT1.
- H+ [cytosol] + L-Glutamate [cytosol] + Enzyme_GPR_739 => Enzyme_GPR_739_complex. Amino acid transporter (glu-L), mitochondrial, encoded by 83733_AT1 or 8604_AT1 or 79751_AT1 or 10165_AT1.
- Enzyme_GPR_739_complex => H+ [mitochondrion] + L-Glutamate [mitochondrion] + Enzyme_GPR_739. Amino acid transporter (glu-L), mitochondrial, encoded by 83733_AT1 or 8604_AT1 or 79751_AT1 or 10165_AT1.
- 4-Aminobutanoate [cytosol] + Enzyme_GPR_1145 => Enzyme_GPR_1145_complex. 4 aminobutanoate mitochondrial transport via diffusion_k1, encoded by Empty_grRule_40.
- Enzyme_GPR_1145_complex => 4-Aminobutanoate [cytosol] + Enzyme_GPR_1145. 4 aminobutanoate mitochondrial transport via diffusion_k1, encoded by Empty_grRule_40.
- 4-Aminobutanoate [mitochondrion] + Enzyme_GPR_1145 => Enzyme_GPR_1145_complex. 4 aminobutanoate mitochondrial transport via diffusion_k2, encoded by Empty_grRule_40.
- Enzyme_GPR_1145_complex => 4-Aminobutanoate [mitochondrion] + Enzyme_GPR_1145. 4 aminobutanoate mitochondrial transport via diffusion_k2, encoded by Empty_grRule_40.
- H+ [cytosol] + 4-Methyl-2-oxopentanoate [cytosol] + Enzyme_GPR_1167 => Enzyme_GPR_1167_complex. 4-methyl-2-oxopentanoate mitochondrial transport  via proton symport, encoded by Empty_grRule_42.
- Enzyme_GPR_1167_complex => H+ [cytosol] + 4-Methyl-2-oxopentanoate [cytosol] + Enzyme_GPR_1167. 4MOPt2im_k1, encoded by Empty_grRule_42.
- Enzyme_GPR_1167_complex => H+ [mitochondrion] + 4-Methyl-2-oxopentanoate [mitochondrion] + Enzyme_GPR_1167. 4-methyl-2-oxopentanoate mitochondrial transport  via proton symport, encoded by Empty_grRule_42.
- 5thf c [mitochondrion] + Enzyme_GPR_1311 => Enzyme_GPR_1311_complex. 5-glutamyl-THF transport,m mitochondrial, encoded by Empty_grRule_55.
- Enzyme_GPR_1311_complex => 5thf c [mitochondrion] + Enzyme_GPR_1311. 5THFtm_k1, encoded by Empty_grRule_55.
- Enzyme_GPR_1311_complex => 5thf c [cytosol] + Enzyme_GPR_1311. 5-glutamyl-THF transport,m mitochondrial, encoded by Empty_grRule_55.
- 6dhf c [mitochondrion] + Enzyme_GPR_1333 => Enzyme_GPR_1333_complex. 6-glutamyl-DHF transport,m mitochondrial, encoded by Empty_grRule_57.
- Enzyme_GPR_1333_complex => 6dhf c [mitochondrion] + Enzyme_GPR_1333. 6DHFtm_k1, encoded by Empty_grRule_57.
- Enzyme_GPR_1333_complex => 6dhf c [cytosol] + Enzyme_GPR_1333. 6-glutamyl-DHF transport,m mitochondrial, encoded by Empty_grRule_57.
- 6thf c [mitochondrion] + Enzyme_GPR_1355 => Enzyme_GPR_1355_complex. 6-glutamyl-THF transport,m mitochondrial, encoded by Empty_grRule_59.
- Enzyme_GPR_1355_complex => 6thf c [mitochondrion] + Enzyme_GPR_1355. 6THFtm_k1, encoded by Empty_grRule_59.
- Enzyme_GPR_1355_complex => 6thf c [cytosol] + Enzyme_GPR_1355. 6-glutamyl-THF transport,m mitochondrial, encoded by Empty_grRule_59.
- 7dhf c [mitochondrion] + Enzyme_GPR_1389 => Enzyme_GPR_1389_complex. 7-glutamyl-DHF transport,m mitochondrial, encoded by Empty_grRule_62.
- Enzyme_GPR_1389_complex => 7dhf c [mitochondrion] + Enzyme_GPR_1389. 7DHFtm_k1, encoded by Empty_grRule_62.
- Enzyme_GPR_1389_complex => 7dhf c [cytosol] + Enzyme_GPR_1389. 7-glutamyl-DHF transport,m mitochondrial, encoded by Empty_grRule_62.
- 7thf c [mitochondrion] + Enzyme_GPR_1411 => Enzyme_GPR_1411_complex. 7-glutamyl-THF transport,m mitochondrial, encoded by Empty_grRule_64.
- Enzyme_GPR_1411_complex => 7thf c [mitochondrion] + Enzyme_GPR_1411. 7THFtm_k1, encoded by Empty_grRule_64.
- Enzyme_GPR_1411_complex => 7thf c [cytosol] + Enzyme_GPR_1411. 7-glutamyl-THF transport,m mitochondrial, encoded by Empty_grRule_64.
- Aminoacetone [mitochondrion] + Enzyme_GPR_1422 => Enzyme_GPR_1422_complex. Aminoacetone transport (mitochondrial), encoded by Empty_grRule_65.
- Enzyme_GPR_1422_complex => Aminoacetone [mitochondrion] + Enzyme_GPR_1422. AACTtm_k1, encoded by Empty_grRule_65.
- Enzyme_GPR_1422_complex => Aminoacetone [cytosol] + Enzyme_GPR_1422. Aminoacetone transport (mitochondrial), encoded by Empty_grRule_65.
- H+ [cytosol] + Acetoacetate [cytosol] + Enzyme_GPR_638 => Enzyme_GPR_638_complex. Acetoacetate mitochondrial transport via H+ symport, encoded by 6566_AT1.
- Enzyme_GPR_638_complex => H+ [cytosol] + Acetoacetate [cytosol] + Enzyme_GPR_638. ACACt2m_k1, encoded by 6566_AT1.
- H+ [mitochondrion] + Acetoacetate [mitochondrion] + Enzyme_GPR_638 => Enzyme_GPR_638_complex. ACACt2m_k2, encoded by 6566_AT1.
- Enzyme_GPR_638_complex => H+ [mitochondrion] + Acetoacetate [mitochondrion] + Enzyme_GPR_638. Acetoacetate mitochondrial transport via H+ symport, encoded by 6566_AT1.
- H+ [cytosol] + Acetone [cytosol] + Enzyme_GPR_638 => Enzyme_GPR_638_complex. Acetone mitochondrial transport via proton symport, encoded by 6566_AT1.
- Enzyme_GPR_638_complex => H+ [cytosol] + Acetone [cytosol] + Enzyme_GPR_638. ACETONEt2m_k1, encoded by 6566_AT1.
- H+ [mitochondrion] + Acetone [mitochondrion] + Enzyme_GPR_638 => Enzyme_GPR_638_complex. ACETONEt2m_k2, encoded by 6566_AT1.
- Enzyme_GPR_638_complex => H+ [mitochondrion] + Acetone [mitochondrion] + Enzyme_GPR_638. Acetone mitochondrial transport via proton symport, encoded by 6566_AT1.
- H+ [cytosol] + Butyrate (n-C4:0) [cytosol] + Enzyme_GPR_638 => Enzyme_GPR_638_complex. Butyrate mitochondrial transport via proton symport, reversible, encoded by 6566_AT1.
- Enzyme_GPR_638_complex => H+ [cytosol] + Butyrate (n-C4:0) [cytosol] + Enzyme_GPR_638. BUTt2m_k1, encoded by 6566_AT1.
- H+ [mitochondrion] + Butyrate (n-C4:0) [mitochondrion] + Enzyme_GPR_638 => Enzyme_GPR_638_complex. BUTt2m_k2, encoded by 6566_AT1.
- Enzyme_GPR_638_complex => H+ [mitochondrion] + Butyrate (n-C4:0) [mitochondrion] + Enzyme_GPR_638. Butyrate mitochondrial transport via proton symport, reversible, encoded by 6566_AT1.
- H+ [cytosol] + L-Lactate [cytosol] + Enzyme_GPR_638 => Enzyme_GPR_638_complex. L lactate transport  mitochondrial_k1, encoded by 6566_AT1.
- Enzyme_GPR_638_complex => H+ [cytosol] + L-Lactate [cytosol] + Enzyme_GPR_638. L lactate transport  mitochondrial_k1, encoded by 6566_AT1.
- H+ [mitochondrion] + L-Lactate [mitochondrion] + Enzyme_GPR_638 => Enzyme_GPR_638_complex. L lactate transport  mitochondrial_k2, encoded by 6566_AT1.
- Enzyme_GPR_638_complex => H+ [mitochondrion] + L-Lactate [mitochondrion] + Enzyme_GPR_638. L lactate transport  mitochondrial_k2, encoded by 6566_AT1.
- H+ [cytosol] + Pyruvate [cytosol] + Enzyme_GPR_638 => Enzyme_GPR_638_complex. Pyruvate mitochondrial transport via proton symport_k1, encoded by 6566_AT1.
- Enzyme_GPR_638_complex => H+ [cytosol] + Pyruvate [cytosol] + Enzyme_GPR_638. Pyruvate mitochondrial transport via proton symport_k1, encoded by 6566_AT1.
- H+ [mitochondrion] + Pyruvate [mitochondrion] + Enzyme_GPR_638 => Enzyme_GPR_638_complex. Pyruvate mitochondrial transport via proton symport_k2, encoded by 6566_AT1.
- Enzyme_GPR_638_complex => H+ [mitochondrion] + Pyruvate [mitochondrion] + Enzyme_GPR_638. Pyruvate mitochondrial transport via proton symport_k2, encoded by 6566_AT1.
- L-Lactate [cytosol] + Enzyme_GPR_400 => Enzyme_GPR_400_complex. L  LACtcm_k1, encoded by 366_AT1.
- Enzyme_GPR_400_complex => L-Lactate [cytosol] + Enzyme_GPR_400. L  LACtcm_k1, encoded by 366_AT1.
- Enzyme_GPR_400_complex => L-Lactate [mitochondrion] + Enzyme_GPR_400. L  LACtcm_k2, encoded by 366_AT1.
- Acetaldehyde [mitochondrion] + Enzyme_GPR_1511 => Enzyme_GPR_1511_complex. Acetaldehyde mitochondrial diffusion_k1, encoded by Empty_grRule_73.
- Enzyme_GPR_1511_complex => Acetaldehyde [mitochondrion] + Enzyme_GPR_1511. Acetaldehyde mitochondrial diffusion_k1, encoded by Empty_grRule_73.
- Acetaldehyde [cytosol] + Enzyme_GPR_1511 => Enzyme_GPR_1511_complex. Acetaldehyde mitochondrial diffusion_k2, encoded by Empty_grRule_73.
- Enzyme_GPR_1511_complex => Acetaldehyde [cytosol] + Enzyme_GPR_1511. Acetaldehyde mitochondrial diffusion_k2, encoded by Empty_grRule_73.
- O Acetylcarnitine C9H17NO4 [cytosol] + Enzyme_GPR_716 => Enzyme_GPR_716_complex. O acetylcarnintine transport into mitochondria via diffusion_k1, encoded by 788_AT1.
- Enzyme_GPR_716_complex => O Acetylcarnitine C9H17NO4 [cytosol] + Enzyme_GPR_716. O acetylcarnintine transport into mitochondria via diffusion_k1, encoded by 788_AT1.
- L-Carnitine [mitochondrion] + Enzyme_GPR_716 => Enzyme_GPR_716_complex. L carnitine transport out of mitochondria via diffusion_k1, encoded by 788_AT1.
- Enzyme_GPR_716_complex => O Acetylcarnitine C9H17NO4 [mitochondrion] + Enzyme_GPR_716. O acetylcarnintine transport into mitochondria via diffusion_k2, encoded by 788_AT1.
- Enzyme_GPR_716_complex => L-Carnitine [mitochondrion] + Enzyme_GPR_716. L carnitine transport out of mitochondria via diffusion_k1, encoded by 788_AT1.
- Enzyme_GPR_716_complex => L-Carnitine [cytosol] + Enzyme_GPR_716. L carnitine transport out of mitochondria via diffusion_k2, encoded by 788_AT1.
- H+ [cytosol] + Acetate [cytosol] + Enzyme_GPR_1577 => Enzyme_GPR_1577_complex. Acetate mitochondrial transport via proton symport, encoded by Empty_grRule_79.
- Enzyme_GPR_1577_complex => H+ [cytosol] + Acetate [cytosol] + Enzyme_GPR_1577. ACt2m_k1, encoded by Empty_grRule_79.
- H+ [mitochondrion] + Acetate [mitochondrion] + Enzyme_GPR_1577 => Enzyme_GPR_1577_complex. ACt2m_k2, encoded by Empty_grRule_79.
- Enzyme_GPR_1577_complex => H+ [mitochondrion] + Acetate [mitochondrion] + Enzyme_GPR_1577. Acetate mitochondrial transport via proton symport, encoded by Empty_grRule_79.
- Adenosine [cytosol] + Enzyme_GPR_203 => Enzyme_GPR_203_complex. Equilibrative nucleoside transporter, mitochondrial, encoded by 2030_AT1.
- Enzyme_GPR_203_complex => Adenosine [cytosol] + Enzyme_GPR_203. ADNtm_k1, encoded by 2030_AT1.
- Adenosine [mitochondrion] + Enzyme_GPR_203 => Enzyme_GPR_203_complex. ADNtm_k2, encoded by 2030_AT1.
- Enzyme_GPR_203_complex => Adenosine [mitochondrion] + Enzyme_GPR_203. Equilibrative nucleoside transporter, mitochondrial, encoded by 2030_AT1.
- Cytidine [cytosol] + Enzyme_GPR_203 => Enzyme_GPR_203_complex. Cytidine facilated transport in mitochondria, encoded by 2030_AT1.
- Enzyme_GPR_203_complex => Cytidine [cytosol] + Enzyme_GPR_203. CYTDtm_k1, encoded by 2030_AT1.
- Cytidine [mitochondrion] + Enzyme_GPR_203 => Enzyme_GPR_203_complex. CYTDtm_k2, encoded by 2030_AT1.
- Enzyme_GPR_203_complex => Cytidine [mitochondrion] + Enzyme_GPR_203. Cytidine facilated transport in mitochondria, encoded by 2030_AT1.
- 2-Oxoglutarate [mitochondrion] + L-Malate [cytosol] + Enzyme_GPR_743 => Enzyme_GPR_743_complex. Dicarboxylate/tricarboxylate carrier (mal:akg), mitochondrial, encoded by 8402_AT1.
- Enzyme_GPR_743_complex => 2-Oxoglutarate [mitochondrion] + L-Malate [cytosol] + Enzyme_GPR_743. AKGMALtm_k1, encoded by 8402_AT1.
- 2-Oxoglutarate [cytosol] + L-Malate [mitochondrion] + Enzyme_GPR_743 => Enzyme_GPR_743_complex. AKGMALtm_k2, encoded by 8402_AT1.
- Enzyme_GPR_743_complex => 2-Oxoglutarate [cytosol] + L-Malate [mitochondrion] + Enzyme_GPR_743. Dicarboxylate/tricarboxylate carrier (mal:akg), mitochondrial, encoded by 8402_AT1.
- Citrate [cytosol] + L-Malate [mitochondrion] + Enzyme_GPR_647 => Enzyme_GPR_647_complex. Citrate transport  mitochondrial_k1, encoded by 6576_AT1.
- Enzyme_GPR_647_complex => Citrate [cytosol] + L-Malate [mitochondrion] + Enzyme_GPR_647. Citrate transport  mitochondrial_k1, encoded by 6576_AT1.
- Citrate [mitochondrion] + L-Malate [cytosol] + Enzyme_GPR_647 => Enzyme_GPR_647_complex. Citrate transport  mitochondrial_k2, encoded by 6576_AT1.
- Enzyme_GPR_647_complex => Citrate [mitochondrion] + L-Malate [cytosol] + Enzyme_GPR_647. Citrate transport  mitochondrial_k2, encoded by 6576_AT1.
- Citrate [cytosol] + Phosphoenolpyruvate [mitochondrion] + Enzyme_GPR_647 => Enzyme_GPR_647_complex. Citrate transport  mitochondrial_k1, encoded by 6576_AT1.
- Enzyme_GPR_647_complex => Citrate [cytosol] + Phosphoenolpyruvate [mitochondrion] + Enzyme_GPR_647. Citrate transport  mitochondrial_k1, encoded by 6576_AT1.
- Phosphoenolpyruvate [cytosol] + Citrate [mitochondrion] + Enzyme_GPR_647 => Enzyme_GPR_647_complex. Citrate transport  mitochondrial_k2, encoded by 6576_AT1.
- Enzyme_GPR_647_complex => Phosphoenolpyruvate [cytosol] + Citrate [mitochondrion] + Enzyme_GPR_647. Citrate transport  mitochondrial_k2, encoded by 6576_AT1.
- Sulfite [mitochondrion] + L-Malate [cytosol] + Enzyme_GPR_146 => Enzyme_GPR_146_complex. Malate:sulfite antiport, mitochondrial, encoded by 1468_AT1.
- Enzyme_GPR_146_complex => Sulfite [mitochondrion] + Fumarate [cytosol] + Enzyme_GPR_146. FUMSO3tm_k1, encoded by 1468_AT1.
- Sulfite [mitochondrion] + Fumarate [cytosol] + Enzyme_GPR_146 => Enzyme_GPR_146_complex. Fumarate:sulfite antiport, mitochondrial, encoded by 1468_AT1.
- Enzyme_GPR_146_complex => Sulfite [cytosol] + Fumarate [mitochondrion] + Enzyme_GPR_146. Fumarate:sulfite antiport, mitochondrial, encoded by 1468_AT1.
- Sulfite [cytosol] + Fumarate [mitochondrion] + Enzyme_GPR_146 => Enzyme_GPR_146_complex. FUMSO3tm_k2, encoded by 1468_AT1.
- Enzyme_GPR_146_complex => Fumarate [cytosol] + Sulfate [mitochondrion] + Enzyme_GPR_146. FUMSO4tm_k1, encoded by 1468_AT1.
- Fumarate [cytosol] + Sulfate [mitochondrion] + Enzyme_GPR_146 => Enzyme_GPR_146_complex. Fumarate:sulfate antiport, mitochondrial, encoded by 1468_AT1.
- Enzyme_GPR_146_complex => Fumarate [mitochondrion] + Sulfate [cytosol] + Enzyme_GPR_146. Fumarate:sulfate antiport, mitochondrial, encoded by 1468_AT1.
- Fumarate [mitochondrion] + Sulfate [cytosol] + Enzyme_GPR_146 => Enzyme_GPR_146_complex. FUMSO4tm_k2, encoded by 1468_AT1.
- Enzyme_GPR_146_complex => Fumarate [cytosol] + Thiosulfate [mitochondrion] + Enzyme_GPR_146. FUMTSULtm_k1, encoded by 1468_AT1.
- Fumarate [cytosol] + Thiosulfate [mitochondrion] + Enzyme_GPR_146 => Enzyme_GPR_146_complex. Fumarate:thiosulfate antiport, mitochondrial, encoded by 1468_AT1.
- Enzyme_GPR_146_complex => Fumarate [mitochondrion] + Thiosulfate [cytosol] + Enzyme_GPR_146. Fumarate:thiosulfate antiport, mitochondrial, encoded by 1468_AT1.
- Fumarate [mitochondrion] + Thiosulfate [cytosol] + Enzyme_GPR_146 => Enzyme_GPR_146_complex. FUMTSULtm_k2, encoded by 1468_AT1.
- Enzyme_GPR_146_complex => Phosphate [mitochondrion] + Fumarate [cytosol] + Enzyme_GPR_146. FUMtm_k1, encoded by 1468_AT1.
- Phosphate [mitochondrion] + Fumarate [cytosol] + Enzyme_GPR_146 => Enzyme_GPR_146_complex. Fumarate transport, mitochondrial, encoded by 1468_AT1.
- Enzyme_GPR_146_complex => Phosphate [cytosol] + Fumarate [mitochondrion] + Enzyme_GPR_146. Fumarate transport, mitochondrial, encoded by 1468_AT1.
- Phosphate [cytosol] + Fumarate [mitochondrion] + Enzyme_GPR_146 => Enzyme_GPR_146_complex. FUMtm_k2, encoded by 1468_AT1.
- Enzyme_GPR_146_complex => Sulfite [mitochondrion] + L-Malate [cytosol] + Enzyme_GPR_146. MALSO3tm_k1, encoded by 1468_AT1.
- Sulfite [cytosol] + L-Malate [mitochondrion] + Enzyme_GPR_146 => Enzyme_GPR_146_complex. MALSO3tm_k2, encoded by 1468_AT1.
- Enzyme_GPR_146_complex => Sulfite [cytosol] + L-Malate [mitochondrion] + Enzyme_GPR_146. Malate:sulfite antiport, mitochondrial, encoded by 1468_AT1.
- L-Malate [cytosol] + Sulfate [mitochondrion] + Enzyme_GPR_146 => Enzyme_GPR_146_complex. Malate:sulfate antiport, mitochondrial, encoded by 1468_AT1.
- Enzyme_GPR_146_complex => L-Malate [cytosol] + Sulfate [mitochondrion] + Enzyme_GPR_146. MALSO4tm_k1, encoded by 1468_AT1.
- L-Malate [mitochondrion] + Sulfate [cytosol] + Enzyme_GPR_146 => Enzyme_GPR_146_complex. MALSO4tm_k2, encoded by 1468_AT1.
- Enzyme_GPR_146_complex => L-Malate [mitochondrion] + Sulfate [cytosol] + Enzyme_GPR_146. Malate:sulfate antiport, mitochondrial, encoded by 1468_AT1.
- L-Malate [cytosol] + Thiosulfate [mitochondrion] + Enzyme_GPR_146 => Enzyme_GPR_146_complex. Malate:thiosulfate antiport, mitochondrial, encoded by 1468_AT1.
- Enzyme_GPR_146_complex => L-Malate [cytosol] + Thiosulfate [mitochondrion] + Enzyme_GPR_146. MALTSULtm_k1, encoded by 1468_AT1.
- L-Malate [mitochondrion] + Thiosulfate [cytosol] + Enzyme_GPR_146 => Enzyme_GPR_146_complex. MALTSULtm_k2, encoded by 1468_AT1.
- Enzyme_GPR_146_complex => L-Malate [mitochondrion] + Thiosulfate [cytosol] + Enzyme_GPR_146. Malate:thiosulfate antiport, mitochondrial, encoded by 1468_AT1.
- Phosphate [mitochondrion] + L-Malate [cytosol] + Enzyme_GPR_146 => Enzyme_GPR_146_complex. Malate transport  mitochondrial_k1, encoded by 1468_AT1.
- Enzyme_GPR_146_complex => Phosphate [mitochondrion] + L-Malate [cytosol] + Enzyme_GPR_146. Malate transport  mitochondrial_k1, encoded by 1468_AT1.
- Phosphate [cytosol] + L-Malate [mitochondrion] + Enzyme_GPR_146 => Enzyme_GPR_146_complex. Malate transport  mitochondrial_k2, encoded by 1468_AT1.
- Enzyme_GPR_146_complex => Phosphate [cytosol] + L-Malate [mitochondrion] + Enzyme_GPR_146. Malate transport  mitochondrial_k2, encoded by 1468_AT1.
- Phosphate [mitochondrion] + Succinate [cytosol] + Enzyme_GPR_146 => Enzyme_GPR_146_complex. Succinate transport  mitochondrial_k1, encoded by 1468_AT1.
- Enzyme_GPR_146_complex => Phosphate [mitochondrion] + Succinate [cytosol] + Enzyme_GPR_146. Succinate transport  mitochondrial_k1, encoded by 1468_AT1.
- Phosphate [cytosol] + Succinate [mitochondrion] + Enzyme_GPR_146 => Enzyme_GPR_146_complex. Succinate transport  mitochondrial_k2, encoded by 1468_AT1.
- Enzyme_GPR_146_complex => Phosphate [cytosol] + Succinate [mitochondrion] + Enzyme_GPR_146. Succinate transport  mitochondrial_k2, encoded by 1468_AT1.
- S-Adenosyl-L-methionine [cytosol] + S-Adenosyl-L-homocysteine [mitochondrion] + Enzyme_GPR_102 => Enzyme_GPR_102_complex. S-Adenosyl-L-methionine reversible transport, mitochondrial, encoded by 115286_AT1 or 115286_AT3 or 115286_AT2.
- Enzyme_GPR_102_complex => S-Adenosyl-L-methionine [cytosol] + S-Adenosyl-L-homocysteine [mitochondrion] + Enzyme_GPR_102. AMETt2m_k1, encoded by 115286_AT1 or 115286_AT3 or 115286_AT2.
- S-Adenosyl-L-homocysteine [cytosol] + S-Adenosyl-L-methionine [mitochondrion] + Enzyme_GPR_102 => Enzyme_GPR_102_complex. AMETt2m_k2, encoded by 115286_AT1 or 115286_AT3 or 115286_AT2.
- Enzyme_GPR_102_complex => S-Adenosyl-L-homocysteine [cytosol] + S-Adenosyl-L-methionine [mitochondrion] + Enzyme_GPR_102. S-Adenosyl-L-methionine reversible transport, mitochondrial, encoded by 115286_AT1 or 115286_AT3 or 115286_AT2.
- H+ [mitochondrion] + L-Arginine [cytosol] + Enzyme_GPR_740 => Enzyme_GPR_740_complex. Arginine mitochondrial transport via ornithine carrier, encoded by 83884_AT1 or 10166_AT1.
- Enzyme_GPR_740_complex => H+ [mitochondrion] + L-Arginine [cytosol] + Enzyme_GPR_740. ARGtm_k1, encoded by 83884_AT1 or 10166_AT1.
- H+ [cytosol] + L-Arginine [mitochondrion] + Enzyme_GPR_740 => Enzyme_GPR_740_complex. ARGtm_k2, encoded by 83884_AT1 or 10166_AT1.
- Enzyme_GPR_740_complex => H+ [cytosol] + L-Arginine [mitochondrion] + Enzyme_GPR_740. Arginine mitochondrial transport via ornithine carrier, encoded by 83884_AT1 or 10166_AT1.